Metabolic pathways - Pseudomonas chlororaphis PCL1606 (part 2 of 10)
KEGG pathway pcz01100
Organism: Pseudomonas chlororaphis PCL1606 (Prokaryotes > Bacteria > other Gammaproteobacteria > Pseudomonas)
Genes are placed on KEGG's reference pathway by orthology. The organism may not use every step.
Only part of this genome's gene assignments is listed here.

Pentose phosphate pathway (Pentose phosphate cycle) (module M00004, complete in this genome)
3. 6-Phospho-D-gluconate <=> D-Ribulose 5-phosphate. 6-Phospho-D-gluconate + NADP+ <=> D-Ribulose 5-phosphate + CO2 + NADPH + H+ (R01528, EC 1.1.1.44). Catalysed by 6-phosphogluconate dehydrogenase: PCL1606_31720. Alternatively: 6-Phospho-D-gluconate + NAD+ <=> D-Ribulose 5-phosphate + CO2 + NADH + H+ (R10221, EC 1.1.1.343). Catalysed by 6-phosphogluconate dehydrogenase: PCL1606_31720.
4. D-Ribulose 5-phosphate <=> D-Xylulose 5-phosphate (R01529, EC 5.1.3.1). Catalysed by ribulose-phosphate 3-epimerase: PCL1606_06600.
5. From the product of step 3: D-Ribulose 5-phosphate <=> D-Ribose 5-phosphate. D-Ribose 5-phosphate <=> D-Ribulose 5-phosphate (R01056, EC 5.3.1.6). Catalysed by ribose 5-phosphate isomerase A: PCL1606_03110.
6. D-Ribose 5-phosphate + D-Xylulose 5-phosphate <=> Sedoheptulose 7-phosphate + D-Glyceraldehyde 3-phosphate. Sedoheptulose 7-phosphate + D-Glyceraldehyde 3-phosphate <=> D-Ribose 5-phosphate + D-Xylulose 5-phosphate (R01641, EC 2.2.1.1). Catalysed by transketolase: PCL1606_04260.
7. Sedoheptulose 7-phosphate + D-Glyceraldehyde 3-phosphate <=> D-Erythrose 4-phosphate + D-Fructose 6-phosphate (R08575, EC 2.2.1.2). Catalysed by transaldolase: PCL1606_40610.
8. D-Erythrose 4-phosphate + D-Xylulose 5-phosphate <=> D-Fructose 6-phosphate + D-Glyceraldehyde 3-phosphate. D-Fructose 6-phosphate + D-Glyceraldehyde 3-phosphate <=> D-Erythrose 4-phosphate + D-Xylulose 5-phosphate (R01067, EC 2.2.1.1). Catalysed by transketolase: PCL1606_04260.
9. D-Fructose 6-phosphate <=> alpha-D-Glucose 6-phosphate. alpha-D-Glucose 6-phosphate <=> D-Fructose 6-phosphate (R13199, EC 5.3.1.9). Catalysed by glucose-6-phosphate isomerase: PCL1606_09890.
10. alpha-D-Glucose 6-phosphate <=> beta-D-Glucose 6-phosphate (R02739, EC 5.1.3.15, 5.3.1.9). Catalysed by glucose-6-phosphate 1-epimerase: PCL1606_00870; glucose-6-phosphate isomerase: PCL1606_09890.

Valine/isoleucine biosynthesis, pyruvate => valine / 2-oxobutanoate => isoleucine (module M00019, complete in this genome)
1. Pyruvate <=> (S)-2-Acetolactate. (S)-2-Acetolactate + CO2 <=> 2 Pyruvate (R00226, EC 2.2.1.6). Catalysed by acetolactate synthase I/II/III large subunit: PCL1606_10160, PCL1606_14430; acetolactate synthase I/III small subunit: PCL1606_10170.
2. (S)-2-Acetolactate <=> 3-Hydroxy-3-methyl-2-oxobutanoic acid (R05071, EC 1.1.1.86). Catalysed by ketol-acid reductoisomerase: PCL1606_10180.
3. 3-Hydroxy-3-methyl-2-oxobutanoic acid => (R)-2,3-Dihydroxy-3-methylbutanoate. (R)-2,3-Dihydroxy-3-methylbutanoate + NADP+ <=> 3-Hydroxy-3-methyl-2-oxobutanoic acid + NADPH + H+ (R04440, EC 1.1.1.86). Catalysed by ketol-acid reductoisomerase: PCL1606_10180.
Alternative to steps 2-3: (S)-2-Acetolactate => (R)-2,3-Dihydroxy-3-methylbutanoate. (R)-2,3-Dihydroxy-3-methylbutanoate + NADP+ <=> (S)-2-Acetolactate + NADPH + H+ (R04439, EC 1.1.1.86). Catalysed by ketol-acid reductoisomerase: PCL1606_10180.
4. (R)-2,3-Dihydroxy-3-methylbutanoate <=> 3-Methyl-2-oxobutanoic acid. (R)-2,3-Dihydroxy-3-methylbutanoate <=> 3-Methyl-2-oxobutanoic acid + H2O (R04441, EC 4.2.1.9). Catalysed by dihydroxy-acid dehydratase: PCL1606_03340.
5. 3-Methyl-2-oxobutanoic acid <=> L-Valine. L-Valine + 2-Oxoglutarate <=> 3-Methyl-2-oxobutanoic acid + L-Glutamate (R01214, EC 2.6.1.42). Catalysed by branched-chain amino acid aminotransferase: PCL1606_36780.
6. New starting compound: 2-Oxobutanoate <=> (S)-2-Aceto-2-hydroxybutanoate. Pyruvate + 2-Oxobutanoate <=> (S)-2-Aceto-2-hydroxybutanoate + CO2 (R08648, EC 2.2.1.6). Catalysed by acetolactate synthase I/II/III large subunit: PCL1606_10160, PCL1606_14430; acetolactate synthase I/III small subunit: PCL1606_10170.
7. (S)-2-Aceto-2-hydroxybutanoate <=> (R)-3-Hydroxy-3-methyl-2-oxopentanoate (R05069, EC 1.1.1.86). Catalysed by ketol-acid reductoisomerase: PCL1606_10180.
8. (R)-3-Hydroxy-3-methyl-2-oxopentanoate => (R)-2,3-Dihydroxy-3-methylpentanoate. (R)-2,3-Dihydroxy-3-methylpentanoate + NADP+ <=> (R)-3-Hydroxy-3-methyl-2-oxopentanoate + NADPH + H+ (R05068, EC 1.1.1.86). Catalysed by ketol-acid reductoisomerase: PCL1606_10180.
9. (R)-2,3-Dihydroxy-3-methylpentanoate <=> (S)-3-Methyl-2-oxopentanoic acid. (R)-2,3-Dihydroxy-3-methylpentanoate <=> (S)-3-Methyl-2-oxopentanoic acid + H2O (R05070, EC 4.2.1.9). Catalysed by dihydroxy-acid dehydratase: PCL1606_03340.
10. (S)-3-Methyl-2-oxopentanoic acid <=> L-Isoleucine. L-Isoleucine + 2-Oxoglutarate <=> (S)-3-Methyl-2-oxopentanoic acid + L-Glutamate (R02199, EC 2.6.1.42). Catalysed by branched-chain amino acid aminotransferase: PCL1606_36780.

Lysine biosynthesis, succinyl-DAP pathway, aspartate => lysine (module M00016, complete in this genome)
1. L-Aspartate <=> 4-Phospho-L-aspartate. ATP + L-Aspartate <=> ADP + 4-Phospho-L-aspartate (R00480, EC 2.7.2.4). Catalysed by aspartate kinase: PCL1606_16770.
2. 4-Phospho-L-aspartate <=> L-Aspartate 4-semialdehyde. L-Aspartate 4-semialdehyde + Orthophosphate + NADP+ <=> 4-Phospho-L-aspartate + NADPH + H+ (R02291, EC 1.2.1.11). Catalysed by aspartate-semialdehyde dehydrogenase: PCL1606_39860.
3. L-Aspartate 4-semialdehyde <=> (2S,4S)-4-Hydroxy-2,3,4,5-tetrahydrodipicolinate. L-Aspartate 4-semialdehyde + Pyruvate <=> (2S,4S)-4-Hydroxy-2,3,4,5-tetrahydrodipicolinate + H2O (R10147, EC 4.3.3.7). Catalysed by 4-hydroxy-tetrahydrodipicolinate synthase: PCL1606_46540, PCL1606_47180.
4. (2S,4S)-4-Hydroxy-2,3,4,5-tetrahydrodipicolinate <=> 2,3,4,5-Tetrahydrodipicolinate. 2,3,4,5-Tetrahydrodipicolinate + NAD+ + H2O <=> (2S,4S)-4-Hydroxy-2,3,4,5-tetrahydrodipicolinate + NADH + H+ (R04198, EC 1.17.1.8). Catalysed by 4-hydroxy-tetrahydrodipicolinate reductase: PCL1606_52830. Alternatively: 2,3,4,5-Tetrahydrodipicolinate + NADP+ + H2O <=> (2S,4S)-4-Hydroxy-2,3,4,5-tetrahydrodipicolinate + NADPH + H+ (R04199, EC 1.17.1.8). Catalysed by 4-hydroxy-tetrahydrodipicolinate reductase: PCL1606_52830.
5. 2,3,4,5-Tetrahydrodipicolinate <=> N-Succinyl-2-L-amino-6-oxoheptanedioate. Succinyl-CoA + 2,3,4,5-Tetrahydrodipicolinate + H2O <=> CoA + N-Succinyl-2-L-amino-6-oxoheptanedioate (R04365, EC 2.3.1.117). Catalysed by 2,3,4,5-tetrahydropyridine-2,6-dicarboxylate N-succinyltransferase: PCL1606_49320.
6. N-Succinyl-2-L-amino-6-oxoheptanedioate <=> N-Succinyl-LL-2,6-diaminoheptanedioate. N-Succinyl-LL-2,6-diaminoheptanedioate + 2-Oxoglutarate <=> N-Succinyl-2-L-amino-6-oxoheptanedioate + L-Glutamate (R04475, EC 2.6.1.17). Catalysed by acetylornithine/N-succinyldiaminopimelate aminotransferase: PCL1606_05780, PCL1606_37420; N-succinyldiaminopimelate aminotransferase: PCL1606_49280.
7. N-Succinyl-LL-2,6-diaminoheptanedioate <=> LL-2,6-Diaminoheptanedioate. N-Succinyl-LL-2,6-diaminoheptanedioate + H2O <=> Succinate + LL-2,6-Diaminoheptanedioate (R02734, EC 3.5.1.18). Catalysed by succinyl-diaminopimelate desuccinylase: PCL1606_49370.
8. LL-2,6-Diaminoheptanedioate <=> meso-2,6-Diaminoheptanedioate (R02735, EC 5.1.1.7). Catalysed by diaminopimelate epimerase: PCL1606_02040, PCL1606_22280, PCL1606_36710.
9. meso-2,6-Diaminoheptanedioate <=> L-Lysine. meso-2,6-Diaminoheptanedioate <=> L-Lysine + CO2 (R00451, EC 4.1.1.20). Catalysed by diaminopimelate decarboxylase: PCL1606_02050, PCL1606_28850, PCL1606_38410.

Heme biosynthesis, plants and bacteria, glutamate => heme (module M00121, complete in this genome)
1. L-Glutamate <=> L-Glutamyl-tRNA(Glu). tRNA(Glu) + L-Glutamate + ATP <=> L-Glutamyl-tRNA(Glu) + Diphosphate + AMP (R05578, EC 6.1.1.17). Catalysed by glutamyl-tRNA synthetase: PCL1606_40000.
2. L-Glutamyl-tRNA(Glu) <=> (S)-4-Amino-5-oxopentanoate. L-Glutamyl-tRNA(Glu) + NADPH + H+ <=> (S)-4-Amino-5-oxopentanoate + tRNA(Glu) + NADP+ (R04109, EC 1.2.1.70). Catalysed by glutamyl-tRNA reductase: PCL1606_11150.
3. (S)-4-Amino-5-oxopentanoate <=> 5-Aminolevulinate. 5-Aminolevulinate <=> (S)-4-Amino-5-oxopentanoate (R02272, EC 5.4.3.8). Catalysed by glutamate-1-semialdehyde 2,1-aminomutase: PCL1606_08370, PCL1606_28140.
4. 5-Aminolevulinate <=> Porphobilinogen. 2 5-Aminolevulinate <=> Porphobilinogen + 2 H2O (R00036, EC 4.2.1.24). Catalysed by porphobilinogen synthase: PCL1606_02330, PCL1606_38590.
5. Porphobilinogen <=> Hydroxymethylbilane. 4 Porphobilinogen + H2O <=> Hydroxymethylbilane + 4 Ammonia (R00084, EC 2.5.1.61). Catalysed by hydroxymethylbilane synthase: PCL1606_02160.
6. Hydroxymethylbilane <=> Uroporphyrinogen III. Hydroxymethylbilane <=> Uroporphyrinogen III + H2O (R03165, EC 4.2.1.75). Catalysed by uroporphyrinogen-III synthase: PCL1606_02170.
7. Uroporphyrinogen III <=> Coproporphyrinogen III. Uroporphyrinogen III <=> Coproporphyrinogen III + 4 CO2 (R03197, EC 4.1.1.37). Catalysed by uroporphyrinogen decarboxylase: PCL1606_56270.
8. Coproporphyrinogen III <=> Protoporphyrinogen IX. Coproporphyrinogen III + Oxygen <=> Protoporphyrinogen IX + 2 CO2 + 2 H2O (R03220, EC 1.3.3.3). Catalysed by coproporphyrinogen III oxidase: PCL1606_60520. Alternatively: Coproporphyrinogen III + 2 S-Adenosyl-L-methionine <=> Protoporphyrinogen IX + 2 CO2 + 2 L-Methionine + 2 5'-Deoxyadenosine (R06895, EC 1.3.98.3). Catalysed by oxygen-independent coproporphyrinogen III oxidase: PCL1606_26050, PCL1606_41250.
9. Protoporphyrinogen IX <=> Protoporphyrin. Reaction R03222 or R09489 or R12605.
10. Protoporphyrin <=> Heme. Protoporphyrin + Fe2+ <=> Heme + 2 H+ (R00310, EC 4.98.1.1). Catalysed by protoporphyrin/coproporphyrin ferrochelatase: PCL1606_11280.

Cobalamin biosynthesis, cobyrinate a,c-diamide => cobalamin (module M00122, complete in this genome)
1. Cob(II)yrinate a,c diamide <=> Adenosyl cobyrinate a,c diamide. 2 ATP + 2 Cob(II)yrinate a,c diamide + [Reduced NADPH---hemoprotein reductase] <=> 2 Triphosphate + 2 Adenosyl cobyrinate a,c diamide + [Oxidized NADPH---hemoprotein reductase] (R12184, EC 2.5.1.17). Catalysed by cob(I)alamin adenosyltransferase: PCL1606_14840; cob(I)alamin adenosyltransferase: PCL1606_17490.
2. Adenosyl cobyrinate a,c diamide <=> Adenosyl cobyrinate hexaamide. Adenosyl cobyrinate a,c diamide + 4 L-Glutamine + 4 ATP + 4 H2O <=> Adenosyl cobyrinate hexaamide + 4 L-Glutamate + 4 Orthophosphate + 4 ADP (R05225, EC 6.3.5.10). Catalysed by adenosylcobyric acid synthase: PCL1606_17540.
3. Adenosyl cobyrinate hexaamide <=> Adenosyl cobinamide. ATP + Adenosyl cobyrinate hexaamide + (R)-1-Aminopropan-2-ol <=> ADP + Orthophosphate + Adenosyl cobinamide (R07302, EC 6.3.1.10). Catalysed by adenosylcobinamide-phosphate synthase: PCL1606_17520.
4. Adenosyl cobinamide <=> Adenosyl cobinamide phosphate. Adenosyl cobinamide + ATP <=> Adenosyl cobinamide phosphate + ADP (R05221, EC 2.7.1.156). Catalysed by adenosylcobinamide kinase / adenosylcobinamide-phosphate guanylyltransferase: PCL1606_17550. Alternatively: Adenosyl cobinamide + GTP <=> Adenosyl cobinamide phosphate + GDP (R06558, EC 2.7.1.156). Catalysed by adenosylcobinamide kinase / adenosylcobinamide-phosphate guanylyltransferase: PCL1606_17550.
Alternative to steps 3-4: Adenosyl cobyrinate hexaamide <=> Adenosyl cobinamide phosphate. Adenosyl cobyrinate hexaamide + D-1-Aminopropan-2-ol O-phosphate + ATP <=> Adenosyl cobinamide phosphate + ADP + Orthophosphate (R06529, EC 6.3.1.10). Catalysed by adenosylcobinamide-phosphate synthase: PCL1606_17520.
5. Adenosyl cobinamide phosphate <=> Adenosine-GDP-cobinamide. Adenosyl cobinamide phosphate + GTP <=> Adenosine-GDP-cobinamide + Diphosphate (R05222, EC 2.7.7.62). Catalysed by adenosylcobinamide kinase / adenosylcobinamide-phosphate guanylyltransferase: PCL1606_17550.
6. New starting compound: Dimethylbenzimidazole <=> N1-(5-Phospho-alpha-D-ribosyl)-5,6-dimethylbenzimidazole. Nicotinate D-ribonucleotide + Dimethylbenzimidazole <=> Nicotinate + N1-(5-Phospho-alpha-D-ribosyl)-5,6-dimethylbenzimidazole + H+ (R04148, EC 2.4.2.21). Catalysed by nicotinate-nucleotide--dimethylbenzimidazole phosphoribosyltransferase: PCL1606_17560.
7. N1-(5-Phospho-alpha-D-ribosyl)-5,6-dimethylbenzimidazole <=> alpha-Ribazole. N1-(5-Phospho-alpha-D-ribosyl)-5,6-dimethylbenzimidazole + H2O <=> alpha-Ribazole + Orthophosphate (R04594, EC 3.1.3.73). Catalysed by alpha-ribazole phosphatase: PCL1606_17570.
8. Adenosine-GDP-cobinamide + alpha-Ribazole <=> Cobamide coenzyme. Cobamide coenzyme + GMP <=> Adenosine-GDP-cobinamide + alpha-Ribazole (R05223, EC 2.7.8.26). Catalysed by adenosylcobinamide-GDP ribazoletransferase: PCL1606_17580.

Lysine degradation, bacteria, L-lysine => glutarate => succinate/acetyl-CoA (module M00957, complete in this genome)
1. L-Lysine <=> 5-Aminopentanamide. L-Lysine + Oxygen <=> 5-Aminopentanamide + CO2 + H2O (R00449, EC 1.13.12.2). Catalysed by lysine 2-monooxygenase: PCL1606_05880, PCL1606_37330.
2. 5-Aminopentanamide <=> 5-Aminopentanoate. 5-Aminopentanamide + H2O <=> 5-Aminopentanoate + Ammonia (R02273, EC 3.5.1.30). Catalysed by 5-aminopentanamidase: PCL1606_05870.
3. 5-Aminopentanoate <=> 5-Oxopentanoate. 5-Aminopentanoate + 2-Oxoglutarate <=> 5-Oxopentanoate + L-Glutamate (R02274, EC 2.6.1.48). Catalysed by 4-aminobutyrate aminotransferase / (S)-3-amino-2-methylpropionate transaminase / 5-aminovalerate transaminase: PCL1606_13660; 5-aminovalerate/4-aminobutyrate aminotransferase: PCL1606_58860.
4. 5-Oxopentanoate <=> Glutarate. 5-Oxopentanoate + NAD+ + H2O <=> Glutarate + NADH + H+ (R02401, EC 1.2.1.20). Catalysed by succinate-semialdehyde dehydrogenase / glutarate-semialdehyde dehydrogenase: PCL1606_37280, PCL1606_58870.
5. Glutarate + 2-Oxoglutarate <=> (S)-2-Hydroxyglutarate + Succinate. Reaction R12216.
6. (S)-2-Hydroxyglutarate <=> 2-Oxoglutarate. (S)-2-Hydroxyglutarate + Quinone <=> 2-Oxoglutarate + Hydroquinone (R12217, EC 1.1.5.13). Catalysed by (S)-2-hydroxyglutarate dehydrogenase: PCL1606_33170.
7. From the product of step 4: Glutarate <=> Glutaryl-CoA. Glutarate + Succinyl-CoA <=> Glutaryl-CoA + Succinate (R13035, EC 2.8.3.-). Catalysed by glutaryl-CoA transferase: PCL1606_59580.
8. Glutaryl-CoA <=> Crotonoyl-CoA. Glutaryl-CoA + Electron-transferring flavoprotein <=> Crotonoyl-CoA + Reduced electron-transferring flavoprotein + CO2 (R02488, EC 1.3.8.6). Catalysed by glutaryl-CoA dehydrogenase: PCL1606_29630, PCL1606_59590.
9. Crotonoyl-CoA <=> (S)-3-Hydroxybutanoyl-CoA. Reaction R03026 (PCL1606_30900, PCL1606_31540, PCL1606_57070, PCL1606_41990, PCL1606_40950), as in step 26 of module M00087.
10. (S)-3-Hydroxybutanoyl-CoA <=> Acetoacetyl-CoA. Reaction R01975 (PCL1606_41990, PCL1606_40950), as in step 27 of module M00087.
11. Acetoacetyl-CoA <=> Acetyl-CoA. Reaction R00238 (PCL1606_09860, PCL1606_25850, PCL1606_29660, PCL1606_30920, PCL1606_38370, PCL1606_42000, PCL1606_53850, PCL1606_18430, PCL1606_40940), as in step 28 of module M00087.

Riboflavin biosynthesis, plants and bacteria, GTP => riboflavin/FMN/FAD (module M00125, complete in this genome)
1. GTP <=> 2,5-Diamino-6-(5-phospho-D-ribosylamino)pyrimidin-4(3H)-one. GTP + 4 H2O <=> Formate + 2,5-Diamino-6-(5-phospho-D-ribosylamino)pyrimidin-4(3H)-one + 2 Orthophosphate (R00425, EC 3.5.4.25). Catalysed by GTP cyclohydrolase II: PCL1606_07470; 3,4-dihydroxy 2-butanone 4-phosphate synthase / GTP cyclohydrolase II: PCL1606_07410.
2. 2,5-Diamino-6-(5-phospho-D-ribosylamino)pyrimidin-4(3H)-one <=> 5-Amino-6-(5'-phosphoribosylamino)uracil. 2,5-Diamino-6-(5-phospho-D-ribosylamino)pyrimidin-4(3H)-one + H2O <=> 5-Amino-6-(5'-phosphoribosylamino)uracil + Ammonia (R03459, EC 3.5.4.26). Catalysed by diaminohydroxyphosphoribosylaminopyrimidine deaminase / 5-amino-6-(5-phosphoribosylamino)uracil reductase: PCL1606_07390.
3. 5-Amino-6-(5'-phosphoribosylamino)uracil <=> 5-Amino-6-(5'-phospho-D-ribitylamino)uracil. 5-Amino-6-(5'-phospho-D-ribitylamino)uracil + NADP+ <=> 5-Amino-6-(5'-phosphoribosylamino)uracil + NADPH + H+ (R03458, EC 1.1.1.193). Catalysed by diaminohydroxyphosphoribosylaminopyrimidine deaminase / 5-amino-6-(5-phosphoribosylamino)uracil reductase: PCL1606_07390.
4. 5-Amino-6-(5'-phospho-D-ribitylamino)uracil <=> 5-Amino-6-(1-D-ribitylamino)uracil. 5-Amino-6-(5'-phospho-D-ribitylamino)uracil + H2O <=> 5-Amino-6-(1-D-ribitylamino)uracil + Orthophosphate (R07280, EC 3.1.3.104). Catalysed by FMN hydrolase / 5-amino-6-(5-phospho-D-ribitylamino)uracil phosphatase: PCL1606_02010.
5. New starting compound: D-Ribulose 5-phosphate <=> L-3,4-Dihydroxybutan-2-one 4-phosphate. D-Ribulose 5-phosphate <=> L-3,4-Dihydroxybutan-2-one 4-phosphate + Formate (R07281, EC 4.1.99.12). Catalysed by 3,4-dihydroxy 2-butanone 4-phosphate synthase / GTP cyclohydrolase II: PCL1606_07410.
6. 5-Amino-6-(1-D-ribitylamino)uracil + L-3,4-Dihydroxybutan-2-one 4-phosphate <=> 6,7-Dimethyl-8-(D-ribityl)lumazine. 5-Amino-6-(1-D-ribitylamino)uracil + L-3,4-Dihydroxybutan-2-one 4-phosphate <=> 6,7-Dimethyl-8-(D-ribityl)lumazine + 2 H2O + Orthophosphate (R04457, EC 2.5.1.78). Catalysed by 6,7-dimethyl-8-ribityllumazine synthase: PCL1606_07420, PCL1606_16740.
7. 6,7-Dimethyl-8-(D-ribityl)lumazine <=> Riboflavin. 2 6,7-Dimethyl-8-(D-ribityl)lumazine <=> Riboflavin + 5-Amino-6-(1-D-ribitylamino)uracil (R00066, EC 2.5.1.9). Catalysed by riboflavin synthase: PCL1606_07400.
8. Riboflavin <=> FMN. ATP + Riboflavin <=> ADP + FMN (R00549, EC 2.7.1.26). Catalysed by riboflavin kinase / FMN adenylyltransferase: PCL1606_09380.
9. FMN <=> FAD. ATP + FMN <=> Diphosphate + FAD (R00161, EC 2.7.7.2). Catalysed by riboflavin kinase / FMN adenylyltransferase: PCL1606_09380.

Histidine biosynthesis, PRPP => histidine (module M00026, complete in this genome)
1. 5-Phospho-alpha-D-ribose 1-diphosphate <=> 1-(5-Phospho-D-ribosyl)-ATP. 1-(5-Phospho-D-ribosyl)-ATP + Diphosphate <=> ATP + 5-Phospho-alpha-D-ribose 1-diphosphate (R01071, EC 2.4.2.17). Catalysed by ATP phosphoribosyltransferase: PCL1606_51630; ATP phosphoribosyltransferase regulatory subunit: PCL1606_55190.
2. 1-(5-Phospho-D-ribosyl)-ATP <=> Phosphoribosyl-AMP. 1-(5-Phospho-D-ribosyl)-ATP + H2O <=> Phosphoribosyl-AMP + Diphosphate (R04035, EC 3.6.1.31). Catalysed by phosphoribosyl-ATP pyrophosphohydrolase: PCL1606_56620.
3. Phosphoribosyl-AMP <=> 5-(5-Phospho-D-ribosylaminoformimino)-1-(5-phosphoribosyl)-imidazole-4-carboxamide. Phosphoribosyl-AMP + H2O <=> 5-(5-Phospho-D-ribosylaminoformimino)-1-(5-phosphoribosyl)-imidazole-4-carboxamide (R04037, EC 3.5.4.19). Catalysed by phosphoribosyl-AMP cyclohydrolase: PCL1606_00380, PCL1606_56610.
4. 5-(5-Phospho-D-ribosylaminoformimino)-1-(5-phosphoribosyl)-imidazole-4-carboxamide <=> N-(5'-Phospho-D-1'-ribulosylformimino)-5-amino-1-(5''-phospho-D-ribosyl)-4-imidazolecarboxamide (R04640, EC 5.3.1.16). Catalysed by phosphoribosylformimino-5-aminoimidazole carboxamide ribotide isomerase: PCL1606_57280.
5. N-(5'-Phospho-D-1'-ribulosylformimino)-5-amino-1-(5''-phospho-D-ribosyl)-4-imidazolecarboxamide <=> D-erythro-1-(Imidazol-4-yl)glycerol 3-phosphate. N-(5'-Phospho-D-1'-ribulosylformimino)-5-amino-1-(5''-phospho-D-ribosyl)-4-imidazolecarboxamide + L-Glutamine <=> D-erythro-1-(Imidazol-4-yl)glycerol 3-phosphate + 1-(5'-Phosphoribosyl)-5-amino-4-imidazolecarboxamide + L-Glutamate (R04558, EC 4.3.2.10). Catalysed by imidazole glycerol-phosphate synthase subunit HisF: PCL1606_57270; imidazole glycerol-phosphate synthase subunit HisH: PCL1606_57300.
6. D-erythro-1-(Imidazol-4-yl)glycerol 3-phosphate <=> 3-(Imidazol-4-yl)-2-oxopropyl phosphate. D-erythro-1-(Imidazol-4-yl)glycerol 3-phosphate <=> 3-(Imidazol-4-yl)-2-oxopropyl phosphate + H2O (R03457, EC 4.2.1.19). Catalysed by imidazoleglycerol-phosphate dehydratase: PCL1606_57310.
7. 3-(Imidazol-4-yl)-2-oxopropyl phosphate <=> L-Histidinol phosphate. L-Histidinol phosphate + 2-Oxoglutarate <=> 3-(Imidazol-4-yl)-2-oxopropyl phosphate + L-Glutamate (R03243, EC 2.6.1.9). Catalysed by histidinol-phosphate aminotransferase: PCL1606_18620, PCL1606_51610.
8. L-Histidinol phosphate <=> L-Histidinol. Reaction R03013.
9. L-Histidinol <=> L-Histidinal. L-Histidinol + NAD+ <=> L-Histidinal + NADH + H+ (R03012, EC 1.1.1.23). Catalysed by histidinol dehydrogenase: PCL1606_51620.
10. L-Histidinal <=> L-Histidine. L-Histidinal + H2O + NAD+ <=> L-Histidine + NADH + H+ (R01163, EC 1.1.1.23). Catalysed by histidinol dehydrogenase: PCL1606_51620.

Leucine degradation, leucine => acetoacetate + acetyl-CoA (module M00036, complete in this genome)
1. L-Leucine <=> 4-Methyl-2-oxopentanoate. L-Leucine + 2-Oxoglutarate <=> 4-Methyl-2-oxopentanoate + L-Glutamate (R01090, EC 2.6.1.42). Catalysed by branched-chain amino acid aminotransferase: PCL1606_36780.
2. 4-Methyl-2-oxopentanoate + Enzyme N6-(lipoyl)lysine => [Dihydrolipoyllysine-residue (2-methylpropanoyl)transferase] S-(3-methylbutanoyl)dihydrolipoyllysine. 4-Methyl-2-oxopentanoate + Thiamin diphosphate <=> 3-Methyl-1-hydroxybutyl-ThPP + CO2 (R07601, EC 1.2.4.4). Catalysed by 2-oxoisovalerate dehydrogenase E1 component subunit alpha: PCL1606_36740, PCL1606_51200; 2-oxoisovalerate dehydrogenase E1 component subunit beta: PCL1606_36750, PCL1606_51190. Then: 3-Methyl-1-hydroxybutyl-ThPP + Enzyme N6-(lipoyl)lysine <=> [Dihydrolipoyllysine-residue (2-methylpropanoyl)transferase] S-(3-methylbutanoyl)dihydrolipoyllysine + Thiamin diphosphate (R07602, EC 1.2.4.4). Catalysed by 2-oxoisovalerate dehydrogenase E1 component subunit alpha: PCL1606_36740, PCL1606_51200; 2-oxoisovalerate dehydrogenase E1 component subunit beta: PCL1606_36750, PCL1606_51190.
3. [Dihydrolipoyllysine-residue (2-methylpropanoyl)transferase] S-(3-methylbutanoyl)dihydrolipoyllysine <=> 3-Methylbutanoyl-CoA + Enzyme N6-(dihydrolipoyl)lysine. 3-Methylbutanoyl-CoA + Enzyme N6-(dihydrolipoyl)lysine <=> CoA + [Dihydrolipoyllysine-residue (2-methylpropanoyl)transferase] S-(3-methylbutanoyl)dihydrolipoyllysine (R04097, EC 2.3.1.168). Catalysed by 2-oxoisovalerate dehydrogenase E2 component (dihydrolipoyl transacylase): PCL1606_36760, PCL1606_51180.
4. Enzyme N6-(dihydrolipoyl)lysine <=> Enzyme N6-(lipoyl)lysine. Reaction R07618 (PCL1606_00200, PCL1606_36770, PCL1606_43770), as in step 6 of module M00009.
5. From the product of step 3: 3-Methylbutanoyl-CoA <=> 3-Methylcrotonyl-CoA. 3-Methylbutanoyl-CoA + FAD <=> 3-Methylcrotonyl-CoA + FADH2 (R04095, EC 1.3.8.4, 1.3.8.7). Catalysed by acyl-CoA dehydrogenase: PCL1606_23180, PCL1606_34630, PCL1606_35360, PCL1606_41290; isovaleryl-CoA dehydrogenase: PCL1606_23120.
6. 3-Methylcrotonyl-CoA <=> 3-Methylglutaconyl-CoA. ATP + 3-Methylcrotonyl-CoA + HCO3- <=> ADP + Orthophosphate + 3-Methylglutaconyl-CoA (R04138, EC 6.4.1.4). Catalysed by 3-methylcrotonyl-CoA carboxylase alpha subunit: PCL1606_23090; 3-methylcrotonyl-CoA carboxylase beta subunit: PCL1606_23110.
7. 3-Methylglutaconyl-CoA <=> (S)-3-Hydroxy-3-methylglutaryl-CoA. (S)-3-Hydroxy-3-methylglutaryl-CoA <=> 3-Methylglutaconyl-CoA + H2O (R02085, EC 4.2.1.18). Catalysed by methylglutaconyl-CoA hydratase: PCL1606_23100.
8. (S)-3-Hydroxy-3-methylglutaryl-CoA <=> Acetoacetate. (S)-3-Hydroxy-3-methylglutaryl-CoA <=> Acetyl-CoA + Acetoacetate (R01360, EC 4.1.3.4). Catalysed by hydroxymethylglutaryl-CoA lyase: PCL1606_23150.

Ubiquinone biosynthesis, prokaryotes, chorismate (+ polyprenyl-PP) => ubiquinol (module M00117, complete in this genome)
1. Chorismate <=> 4-Hydroxybenzoate. 4-Hydroxybenzoate + Pyruvate <=> Chorismate (R01302, EC 4.1.3.40). Catalysed by chorismate lyase: PCL1606_01030.
2. 4-Hydroxybenzoate + all-trans-Polyprenyl diphosphate <=> 4-Hydroxy-3-polyprenylbenzoate. all-trans-Polyprenyl diphosphate + 4-Hydroxybenzoate <=> 4-Hydroxy-3-polyprenylbenzoate + Diphosphate (R05000, EC 2.5.1.39). Catalysed by 4-hydroxybenzoate polyprenyltransferase: PCL1606_01020.
3. 4-Hydroxy-3-polyprenylbenzoate <=> 2-Polyprenylphenol. 2-Polyprenylphenol + CO2 <=> 4-Hydroxy-3-polyprenylbenzoate (R04985, EC 4.1.1.98). Catalysed by 4-hydroxy-3-polyprenylbenzoate decarboxylase: PCL1606_02440; flavin prenyltransferase: PCL1606_07990.
4. 2-Polyprenylphenol <=> 2-Polyprenyl-6-hydroxyphenol. 2-Polyprenylphenol + NADPH + H+ + Oxygen <=> 2-Polyprenyl-6-hydroxyphenol + NADP+ + H2O (R08768, EC 1.14.13.240). Catalysed by 2-polyprenylphenol 6-hydroxylase: PCL1606_02610.
5. 2-Polyprenyl-6-hydroxyphenol <=> 2-Polyprenyl-6-methoxyphenol. 2-Polyprenyl-6-hydroxyphenol + S-Adenosyl-L-methionine <=> 2-Polyprenyl-6-methoxyphenol + S-Adenosyl-L-homocysteine (R08769, EC 2.1.1.222). Catalysed by 2-polyprenyl-6-hydroxyphenyl methylase / 3-demethylubiquinone-9 3-methyltransferase: PCL1606_18560.
6. 2-Polyprenyl-6-methoxyphenol <=> 2-Methoxy-6-all-trans-polyprenyl-1,4-benzoquinol. 2-Polyprenyl-6-methoxyphenol + Oxygen <=> 2-Methoxy-6-all-trans-polyprenyl-1,4-benzoquinol + H2O (R12658, EC 1.14.13.-). Catalysed by 2-octaprenyl-6-methoxyphenol hydroxylase: PCL1606_02600.
7. 2-Methoxy-6-all-trans-polyprenyl-1,4-benzoquinol <=> 5-Methoxy-2-methyl-3-(all-trans-polyprenyl)benzene-1,4-diol. S-Adenosyl-L-methionine + 2-Methoxy-6-all-trans-polyprenyl-1,4-benzoquinol <=> S-Adenosyl-L-homocysteine + 5-Methoxy-2-methyl-3-(all-trans-polyprenyl)benzene-1,4-diol (R09737, EC 2.1.1.201). Catalysed by demethylmenaquinone methyltransferase / 2-methoxy-6-polyprenyl-1,4-benzoquinol methylase: PCL1606_56580.
8. 5-Methoxy-2-methyl-3-(all-trans-polyprenyl)benzene-1,4-diol <=> 3-Demethylubiquinol. 5-Methoxy-2-methyl-3-(all-trans-polyprenyl)benzene-1,4-diol + Reduced acceptor + Oxygen <=> 3-Demethylubiquinol + Acceptor + H2O (R12067, EC 1.14.99.60). Catalysed by 3-demethoxyubiquinol 3-hydroxylase: PCL1606_06700.
9. 3-Demethylubiquinol <=> Ubiquinol. S-Adenosyl-L-methionine + 3-Demethylubiquinol <=> S-Adenosyl-L-homocysteine + Ubiquinol (R12657, EC 2.1.1.64). Catalysed by 2-polyprenyl-6-hydroxyphenyl methylase / 3-demethylubiquinone-9 3-methyltransferase: PCL1606_18560.

Deoxyribonucleotide biosynthesis, ADP/GDP/CDP/UDP => dATP/dGTP/dCTP/dUTP (module M00053, complete in this genome)
1. ADP <=> dADP. dADP + Thioredoxin disulfide + H2O <=> Thioredoxin + ADP (R02017, EC 1.17.4.1). Catalysed by ribonucleoside-diphosphate reductase alpha chain: PCL1606_17070; ribonucleoside-diphosphate reductase beta chain: PCL1606_16580.
2. dADP <=> dATP. ATP + dADP <=> ADP + dATP (R01137, EC 2.7.4.6). Catalysed by nucleoside-diphosphate kinase: PCL1606_13030.
3. New starting compound: GDP <=> dGDP. dGDP + Thioredoxin disulfide + H2O <=> GDP + Thioredoxin (R02019, EC 1.17.4.1). Catalysed by ribonucleoside-diphosphate reductase alpha chain: PCL1606_17070; ribonucleoside-diphosphate reductase beta chain: PCL1606_16580.
4. dGDP <=> dGTP. ATP + dGDP <=> ADP + dGTP (R01857, EC 2.7.4.6). Catalysed by nucleoside-diphosphate kinase: PCL1606_13030.
5. New starting compound: CDP <=> dCDP. dCDP + Thioredoxin disulfide + H2O <=> Thioredoxin + CDP (R02024, EC 1.17.4.1). Catalysed by ribonucleoside-diphosphate reductase alpha chain: PCL1606_17070; ribonucleoside-diphosphate reductase beta chain: PCL1606_16580.
6. dCDP <=> dCTP. ATP + dCDP <=> ADP + dCTP (R02326, EC 2.7.4.6). Catalysed by nucleoside-diphosphate kinase: PCL1606_13030.
7. New starting compound: UDP <=> dUDP. dUDP + Thioredoxin disulfide + H2O <=> Thioredoxin + UDP (R02018, EC 1.17.4.1). Catalysed by ribonucleoside-diphosphate reductase alpha chain: PCL1606_17070; ribonucleoside-diphosphate reductase beta chain: PCL1606_16580.
8. dUDP <=> dUTP. ATP + dUDP <=> ADP + dUTP (R02331, EC 2.7.4.6). Catalysed by nucleoside-diphosphate kinase: PCL1606_13030.

Gluconeogenesis, oxaloacetate => fructose-6P (module M00003, complete in this genome)
1. Oxaloacetate <=> Phosphoenolpyruvate. ATP + Oxaloacetate <=> ADP + Phosphoenolpyruvate + CO2 (R00341, EC 4.1.1.49). Catalysed by phosphoenolpyruvate carboxykinase (ATP): PCL1606_57920.
2. Phosphoenolpyruvate <=> 2-Phospho-D-glycerate. 2-Phospho-D-glycerate <=> Phosphoenolpyruvate + H2O (R00658, EC 4.2.1.11). Catalysed by enolase 1/2/3: PCL1606_49040.
3. 2-Phospho-D-glycerate <=> 3-Phospho-D-glycerate (R01518, EC 5.4.2.12). Catalysed by 2,3-bisphosphoglycerate-independent phosphoglycerate mutase: PCL1606_57210.
4. 3-Phospho-D-glycerate <=> 3-Phospho-D-glyceroyl phosphate. ATP + 3-Phospho-D-glycerate <=> ADP + 3-Phospho-D-glyceroyl phosphate (R01512, EC 2.7.2.3). Catalysed by phosphoglycerate kinase: PCL1606_04280.
5. 3-Phospho-D-glyceroyl phosphate <=> D-Glyceraldehyde 3-phosphate. D-Glyceraldehyde 3-phosphate + Orthophosphate + NAD+ <=> 3-Phospho-D-glyceroyl phosphate + NADH + H+ (R01061, EC 1.2.1.12). Catalysed by glyceraldehyde 3-phosphate dehydrogenase (phosphorylating): PCL1606_15550, PCL1606_40800.
6. D-Glyceraldehyde 3-phosphate <=> Glycerone phosphate (R01015, EC 5.3.1.1). Catalysed by triosephosphate isomerase (TIM): PCL1606_52730.
7. Glycerone phosphate + D-Glyceraldehyde 3-phosphate <=> D-Fructose 1,6-bisphosphate. D-Fructose 1,6-bisphosphate <=> Glycerone phosphate + D-Glyceraldehyde 3-phosphate (R01068, EC 4.1.2.13). Catalysed by fructose-bisphosphate aldolase, class II: PCL1606_04310.
8. D-Fructose 1,6-bisphosphate <=> D-Fructose 6-phosphate. D-Fructose 1,6-bisphosphate + H2O <=> D-Fructose 6-phosphate + Orthophosphate (R00762, EC 3.1.3.11). Catalysed by fructose-1,6-bisphosphatase I: PCL1606_56940.

Benzoate degradation, benzoate => catechol / methylbenzoate => methylcatechol (module M00551, complete in this genome)
1. Benzoate <=> (1R,6S)-1,6-Dihydroxycyclohexa-2,4-diene-1-carboxylate. Benzoate + NADH + H+ + Oxygen <=> (1R,6S)-1,6-Dihydroxycyclohexa-2,4-diene-1-carboxylate + NAD+ (R05621, EC 1.14.12.10). Catalysed by benzoate/toluate 1,2-dioxygenase subunit alpha: PCL1606_21630; benzoate/toluate 1,2-dioxygenase subunit beta: PCL1606_21650.
2. (1R,6S)-1,6-Dihydroxycyclohexa-2,4-diene-1-carboxylate <=> Catechol. (1R,6S)-1,6-Dihydroxycyclohexa-2,4-diene-1-carboxylate + NAD+ <=> Catechol + NADH + CO2 + H+ (R00813, EC 1.3.1.25). Catalysed by dihydroxycyclohexadiene carboxylate dehydrogenase: PCL1606_21670.
3. New starting compound: Toluate <=> cis-1,2-Dihydroxy-4-methylcyclohexa-3,5-diene-1-carboxylate. Toluate + Oxygen + NADH + H+ <=> cis-1,2-Dihydroxy-4-methylcyclohexa-3,5-diene-1-carboxylate + NAD+ (R05290, EC 1.14.12.-). Catalysed by benzoate/toluate 1,2-dioxygenase subunit alpha: PCL1606_21630; benzoate/toluate 1,2-dioxygenase subunit beta: PCL1606_21650.
4. cis-1,2-Dihydroxy-4-methylcyclohexa-3,5-diene-1-carboxylate <=> 4-Methylcatechol. cis-1,2-Dihydroxy-4-methylcyclohexa-3,5-diene-1-carboxylate + NAD+ <=> 4-Methylcatechol + CO2 + NADH + H+ (R05292, EC 1.3.1.67). Catalysed by dihydroxycyclohexadiene carboxylate dehydrogenase: PCL1606_21670.
5. New starting compound: o-Toluate <=> 1,2-Dihydroxy-6-methylcyclohexa-3,5-dienecarboxylate. o-Toluate + Oxygen + NADH + H+ <=> 1,2-Dihydroxy-6-methylcyclohexa-3,5-dienecarboxylate + NAD+ (R05428, EC 1.14.12.-). Catalysed by benzoate/toluate 1,2-dioxygenase subunit alpha: PCL1606_21630; benzoate/toluate 1,2-dioxygenase subunit beta: PCL1606_21650.
6. 1,2-Dihydroxy-6-methylcyclohexa-3,5-dienecarboxylate <=> 2,3-Dihydroxytoluene. 1,2-Dihydroxy-6-methylcyclohexa-3,5-dienecarboxylate + NAD+ <=> 2,3-Dihydroxytoluene + NADH + CO2 + H+ (R05314, EC 1.3.1.68). Catalysed by dihydroxycyclohexadiene carboxylate dehydrogenase: PCL1606_21670.
7. New starting compound: m-Methylbenzoate <=> 1,6-Dihydroxy-5-methylcyclohexa-2,4-dienecarboxylate. m-Methylbenzoate + NADH + Oxygen + H+ <=> 1,6-Dihydroxy-5-methylcyclohexa-2,4-dienecarboxylate + NAD+ (R05665, EC 1.14.12.-). Catalysed by benzoate/toluate 1,2-dioxygenase subunit alpha: PCL1606_21630; benzoate/toluate 1,2-dioxygenase subunit beta: PCL1606_21650.
8. 1,6-Dihydroxy-5-methylcyclohexa-2,4-dienecarboxylate <=> 2,3-Dihydroxytoluene. 1,6-Dihydroxy-5-methylcyclohexa-2,4-dienecarboxylate + NAD+ <=> 2,3-Dihydroxytoluene + CO2 + NADH + H+ (R05309, EC 1.3.1.-). Catalysed by dihydroxycyclohexadiene carboxylate dehydrogenase: PCL1606_21670.

Siroheme biosynthesis, glutamyl-tRNA => siroheme (module M00846, complete in this genome)
1. L-Glutamyl-tRNA(Glu) <=> (S)-4-Amino-5-oxopentanoate. Reaction R04109 (PCL1606_11150), as in step 2 of module M00121.
2. (S)-4-Amino-5-oxopentanoate <=> 5-Aminolevulinate. Reaction R02272 (PCL1606_08370, PCL1606_28140), as in step 3 of module M00121.
3. 5-Aminolevulinate <=> Porphobilinogen. Reaction R00036 (PCL1606_02330, PCL1606_38590), as in step 4 of module M00121.
4. Porphobilinogen <=> Hydroxymethylbilane. Reaction R00084 (PCL1606_02160), as in step 5 of module M00121.
5. Hydroxymethylbilane <=> Uroporphyrinogen III. Reaction R03165 (PCL1606_02170), as in step 6 of module M00121.
6. Uroporphyrinogen III <=> Precorrin 2. 2 S-Adenosyl-L-methionine + Uroporphyrinogen III <=> 2 S-Adenosyl-L-homocysteine + Precorrin 2 (R03194, EC 2.1.1.107). Catalysed by uroporphyrin-III C-methyltransferase / precorrin-2 dehydrogenase / sirohydrochlorin ferrochelatase: PCL1606_23780; uroporphyrin-III C-methyltransferase: PCL1606_41630; uroporphyrin-III C-methyltransferase: PCL1606_02180.
